One subsystem of halo_metacycmodel_80 (Halo-GEM), a genome-scale metabolic model of an organism that the file does not name: 14 reactions and 23 genes.

reaction | equation | compartment | EC | gene rule | PMID
fumarase;fumarate hydratase;fumarase C;fumarase A;fumarase B | (S)-malate <=> fumarate + H2O | system | 4.2.1.2 | g3660 or g3905 | -
fumarate reductase | fumarate + MQH2 <=> Menaquinones + succinate | system | 1.3.5.4 | g0134 or g0135 or g0136 or g0137 | -
alcohol dehydrogenase;ethanol dehydrogenase;NAD-dependent alcohol dehydrogenase;ethanol:NAD+ oxidoreductase | ethanol + NAD+ <=> acetaldehyde + NADH + H+ | system | 1.1.1.1 | g1067 | -
acetaldehyde dehydrogenase (acylating);acetaldehyde dehydrogenase (acetylating);acylating aldehyde dehydrogenase | acetaldehyde + CoA + NAD+ <=> acetyl-CoA + NADH + H+ | system | 1.2.1.10 | g2371 | -
citrate synthase | acetyl-CoA + oxaloacetate + H2O => citrate + CoA + H+ | system | 2.3.3.16, 2.3.3.1 | g3026 | -
citrate hydro-lyase;citrate dehydratase;citrate hydro-lyase (cis-aconitate-forming);aconitase;aconitate hydratase;Cytoplasmic aconitate hydratase | citrate <=> cis-aconitate + H2O | system | - | g1296 or g1297 or g3230 or g3688 or g3689 | -
D-threo-isocitrate hydro-lyase (cis-aconitate-forming);aconitate hydratase;aconitase | cis-aconitate + H2O <=> D-threo-isocitrate | system | - | g1297 or g3689 | -
isocitrate dehydrogenase;NADP-dependent isocitrate dehydrogenase;NADP+-dependent isocitrate dehydrogenase | NADP+ + D-threo-isocitrate <=> 2-oxoglutarate + CO2 + NADPH | system | 1.1.1.42 | g3080 | -
phosphate acetyltransferase;phosphotransacetylase | acetyl-CoA + phosphate <=> acetyl phosphate + CoA | system | 2.3.1.8 | g2904 | -
acetate kinase | acetate + ATP <=> acetyl phosphate + ADP | system | 2.7.2.1 | g0103 or g2905 | -
pyruvate kinase | ADP + phosphoenolpyruvate + H+ => ATP + pyruvate | system | 2.7.1.40 | g1087 or g3400 | -
D-lactate dehydrogenase | NADH + H+ + pyruvate => (R)-lactate + NAD+ | system | 1.1.1.28 | g1776 | -
phosphoenolpyruvate carboxylase | hydrogencarbonate + phosphoenolpyruvate => oxaloacetate + phosphate | system | 4.1.1.31 | g0270 | -
malate dehydrogenase;malate dehydrogenase (NAD-linked);malate dehydrogenase (NAD) | (S)-malate + NAD+ <=> NADH + oxaloacetate + H+ | system | 1.1.1.37 | g0610 | -

Genes: g3660, g3905, g1776, g3026, g1067, g1297, g3689, g1296, g3230, g3688, g0103, g2905, g2371, g3080, g0134, g0135, g0136, g0137, g2904, g1087, g3400, g0270, g0610

Subsystem: mixed acid fermentation